poly(ribitol phosphate) wall teichoic acid biosynthesis I (B. subtilis) in an organism or community that the file does not name
Subsystem of UTI89 (PaulineGHG/aucomana), a genome-scale metabolic model of an organism or community that the file does not name. It holds 3 reactions and 4 genes.

1. undecaprenyl-phosphate alpha-N-acetylglucosaminyl transferase
   UDP-N-acetyl-α-D-glucosamine + di-trans,octa-cis-undecaprenyl phosphate -> α-D-GlcNAc-PP-Und + UMP  (cytosol)
   Genes: UTI89_C4340

2. putative peptide synthetase
   ATP + D-alanine + a holo [D-alanyl carrier protein] -> a D-alanyl-[D-alanyl carrier protein] + AMP + diphosphate  (cytosol)
   Genes: (UTI89_C2219) or (UTI89_C2210)

3. UDP-N-acetylglucosamine 2-epimerase
   UDP-N-acetyl-α-D-glucosamine <-> UDP-N-acetyl-α-D-mannosamine  (cytosol)
   Genes: UTI89_C4342

Genes: UTI89_C4340, UTI89_C2219, UTI89_C2210, UTI89_C4342